One subsystem of ModelinRefCondition_glyald (SystemsBioinformatics/cbmpy), a genome-scale metabolic model of an organism or community that the file does not name: 35 reactions.
The model file names no subsystems; reactions are grouped by the subsystem or pathway that their identifiers have in BiGG, VMH, KEGG or MetaCyc, so a group may be only a fragment of its pathway.

- Ethanol [periplasm] ⇌ Ethanol [cytosol]. ETOHtpp, no gene assigned.
- H+ [periplasm] + D-Fructose [periplasm] → H+ [cytosol] + D-Fructose [cytosol]. D-fructose transport in via proton symport (periplasm), no gene assigned.
- ATP [cytosol] + H2O [cytosol] + Sucrose [periplasm] → ADP [cytosol] + H+ [cytosol] + Phosphate [cytosol] + Sucrose [cytosol]. sucrose ABC transporter (periplasm), no gene assigned.
- H+ [periplasm] + Pyruvate [periplasm] ⇌ H+ [cytosol] + Pyruvate [cytosol]. pyruvate transport via diffusion (periplasm to cytosol), no gene assigned.
- H+ [periplasm] + Spermidine [periplasm] → H+ [cytosol] + Spermidine [cytosol]. spermidine transport in via proton symport, no gene assigned.
- H+ [periplasm] + 2-Oxoglutarate [periplasm] ⇌ H+ [cytosol] + 2-Oxoglutarate [cytosol]. alpha-ketoglutarate transport via diffusion (periplasm to cytosol), no gene assigned.
- ATP [cytosol] + H2O [cytosol] + Co2+ [periplasm] → ADP [cytosol] + H+ [cytosol] + Phosphate [cytosol] + Co2+ [cytosol]. Cobalt (Co+2) ABC transporter (periplasm), no gene assigned.
- H2O [cytosol] + L-Arginine [cytosol] + Flavin adenine dinucleotide oxidized [cytosol] → Ammonium [cytosol] + 5-Guanidino-2-oxopentanoate [cytosol] + FADH2 [extracellular space]. ARGDH, no gene assigned.
- Photon [extracellular space] ⇌ Photon [periplasm]. Photon transport ext, no gene assigned.
- Photon [periplasm] ⇌ Photon [cytosol]. Photon transport pp, no gene assigned.
- ATP [cytosol] + H2O [cytosol] + Cu2+ [periplasm] → ADP [cytosol] + H+ [cytosol] + Phosphate [cytosol] + Cu2+ [cytosol]. Copper (Cu+2) ABC transporter (periplasm), no gene assigned.
- ATP [cytosol] + H2O [cytosol] + Cu2+ [cytosol] → ADP [cytosol] + H+ [cytosol] + Phosphate [cytosol] + Cu2+ [thylakoid lumen]. Copper (Cu+2) ABC transporter (periplasm) (EC 3.6.3, 3.6.3.4), no gene assigned.
- 3 H+ [cytosol] + H2O [cytosol] + Nicotinamide adenine dinucleotide phosphate - reduced [cytosol] + Plastoquinone [thylakoid lumen] + CO2 [periplasm] → Nicotinamide adenine dinucleotide phosphate [cytosol] + Bicarbonate [cytosol] + 3 H+ [thylakoid lumen] + Plastoquinol [thylakoid lumen]. Active co2 transporter facilitator (tilacoide), no gene assigned.
- H+ [periplasm] + Succinate [periplasm] ⇌ H+ [cytosol] + Succinate [cytosol]. succinate transport via diffusion (periplasm to cytosol), no gene assigned.
- Plastoquinone [periplasm] + FADH2 [extracellular space] → Plastoquinol [periplasm] + Flavin adenine dinucleotide oxidized [cytosol]. SUCD2pp, no gene assigned.
- ATP [cytosol] + H2O [cytosol] + Glycine [periplasm] → ADP [cytosol] + H+ [cytosol] + Phosphate [cytosol] + Glycine [cytosol]. glycine transport via ABC system, no gene assigned.
- 2-(beta-D-Glucosyl)-sn-glycerol [extracellular space] ⇌ 2-(beta-D-Glucosyl)-sn-glycerol [periplasm]. Glucosylglycerol transport via diffusion (extracellular to periplasm), no gene assigned.
- ATP [cytosol] + H2O [cytosol] + 2-(beta-D-Glucosyl)-sn-glycerol [periplasm] → ADP [cytosol] + H+ [cytosol] + Phosphate [cytosol] + 2-(beta-D-Glucosyl)-sn-glycerol [cytosol]. Glucosylglycerol ABC transporter (periplasm), no gene assigned.
- H+ [periplasm] + Citrate [periplasm] ⇌ H+ [cytosol] + Citrate [cytosol]. pyruvate transport via diffusion (periplasm to cytosol), no gene assigned.
- Plastoquinone [thylakoid lumen] + FADH2 [extracellular space] → Plastoquinol [thylakoid lumen] + Flavin adenine dinucleotide oxidized [cytosol]. SUCD2u, no gene assigned.
- nickel [extracellular space] ⇌ nickel [periplasm]. Ni (Ni+2) transport via diffusion (extracellular to periplasm), no gene assigned.
- ATP [cytosol] + H2O [cytosol] + nickel [periplasm] → ADP [cytosol] + H+ [cytosol] + Phosphate [cytosol] + nickel [cytosol]. Nickle (Ni+2) ABC transporter (periplasm), no gene assigned.
- ATP [cytosol] + H2O [cytosol] + L-Serine [periplasm] → ADP [cytosol] + H+ [cytosol] + Phosphate [cytosol] + L-Serine [cytosol]. L-serine transport via ABC system (periplasm), no gene assigned.
- H+ [cytosol] + Nicotinamide adenine dinucleotide - reduced [cytosol] + Plastoquinone [periplasm] → Nicotinamide adenine dinucleotide [cytosol] + Plastoquinol [periplasm]. NDH2_pp, no gene assigned.
- H+ [periplasm] + L-Malate [periplasm] ⇌ H+ [cytosol] + L-Malate [cytosol]. Malate transport via diffusion (periplasm to cytosol), no gene assigned.
- potassium [extracellular space] ⇌ potassium [periplasm]. Potasium transport via diffusion (extracellular to periplasm), no gene assigned.
- H+ [periplasm] + potassium [periplasm] → H+ [cytosol] + potassium [cytosol]. Potasium ireversible transport (periplasm), no gene assigned.
- H+ [periplasm] + L-Glutamate [periplasm] → H+ [cytosol] + L-Glutamate [cytosol]. TRAP system glutamate simport (periplasm), no gene assigned.
- H+ [periplasm] + Fumarate [periplasm] ⇌ H+ [cytosol] + Fumarate [cytosol]. fumarate transport via diffusion (periplasm to cytosol), no gene assigned.
- 3 H+ [cytosol] + H2O [cytosol] + Nicotinamide adenine dinucleotide phosphate - reduced [cytosol] + Plastoquinone [periplasm] + CO2 [periplasm] → Nicotinamide adenine dinucleotide phosphate [cytosol] + Bicarbonate [cytosol] + 3 H+ [periplasm] + Plastoquinol [periplasm]. Active co2 transporter facilitator (periplasm), no gene assigned.
- O2 [periplasm] ⇌ O2 [cytosol]. O2 transport (diffusion), pp, no gene assigned.
- Peptidoglycan subunit of Synechocystis sp. PCC8603 [periplasm] + 0.83 ATP [cytosol] + 0.83 H2O [cytosol] → 0.83 ADP [cytosol] + 0.83 Phosphate [cytosol] + 0.83 H+ [cytosol] + Biomass Peptidoglycan [periplasm]. BiomassPept, no gene assigned.
- butane-2,3-diol [extracellular space] ⇌ butane-2,3-diol [periplasm]. 23DBtex, no gene assigned.
- butane-2,3-diol [periplasm] ⇌ butane-2,3-diol [cytosol]. 23DBtpp, no gene assigned.
- ATP [cytosol] + H2O [cytosol] + Fe3+ [periplasm] → ADP [cytosol] + H+ [cytosol] + Phosphate [cytosol] + Fe3+ [cytosol]. iron (III) transport via ABC system (EC 3.6.3.30), no gene assigned.

Subsystem: Transport